Vitamin B2 metabolism in Streptococcus oralis SK1074
Subsystem of AGORA2 Streptococcus oralis SK1074, a genome-scale metabolic model of Streptococcus oralis SK1074, version 2.01. It holds 6 reactions and 13 genes.

reaction | equation | compartment | EC | gene rule | PMID
FERO: Ferroxidase | 4 Fe2+ + 4 H+ + O2 => 4 Fe3+ + 2 H2O | cytosol | 1.16.3.1 | HMPREF1047_RS05240 | -
GTPDPK: GTP diphosphokinase | ATP + GTP => AMP + Guanosine 3-diphosphate 5-triphosphate + H+ | cytosol | 2.7.6.5 | HMPREF1047_RS04995 or (HMPREF1047_RS10110 or HMPREF1047_RS07485 or WP_000151553.1 or WP_001084935.1 or WP_001123776.1) | -
NTD5_a: 5-Nucleotidase (dTMP) | H2O + NMN => phosphate + N-Ribosylnicotinamide | cytosol | 3.1.3.35, 3.1.3.5, 3.1.3.89 | HMPREF1047_RS08885 | -
RBFK: Riboflavin Kinase | ATP + Riboflavin => ADP + FMN + H+ | cytosol | 2.7.1.26 | 1095738.3.1406_17_19.peg | -
FMNAT: FMN Adenylyltransferase | ATP + FMN + H+ => FAD + Diphosphate | cytosol | 2.7.7.2 | 1095738.3.1406_17_19.peg | -
FMNRx: FMN reductase | FMN + H+ + NADH => Reduced FMN + NAD+ | cytosol | 1.5.1.29 | WP_000673668.1 or WP_000915933.1 or WP_000779603.1 or WP_000039636.1 | -

Genes: HMPREF1047_RS05240, 1095738.3.1406_17_19.peg, WP_000673668.1, WP_000915933.1, WP_000779603.1, WP_000039636.1, HMPREF1047_RS04995, HMPREF1047_RS10110, HMPREF1047_RS07485, WP_000151553.1, WP_001084935.1, WP_001123776.1, HMPREF1047_RS08885